One subsystem of 698737.3 (emmamglass/PATHGENN), a genome-scale metabolic model of Staphylococcus lugdunensis HKU09-01: 6 reactions and 19 genes.
The model file names no subsystems; reactions are grouped by the subsystem or pathway that their identifiers have in BiGG, VMH, KEGG or MetaCyc, so a group may be only a fragment of its pathway.
Identifiers like slg:SLGD_00257 are KEGG genes, often of other species, which seem to stand in for this genome's matching genes.

1. Aminomethyltransferase, EC 1.4.4.2, 1.8.1.4, 2.1.2.10
   Glycine + NAD + Tetrahydrofolate ⇌ NADH + CO2 + NH3 + 5-10-Methylenetetrahydrofolate  (cytosol)
   Genes: slg:SLGD_00257 or slg:SLGD_01779 or slg:SLGD_01379 or slg:SLGD_01378 or slg:SLGD_01397 or slg:SLGD_00229 or slg:SLGD_00513 or cbar:PATL70BA_2412 or slg:SLGD_01380 or slg:SLGD_02016

2. CAT, EC 1.11.1.21, 1.11.1.6
   2 H2O2 → 2 H2O + O2  (cytosol)
   Genes: slg:SLGD_01564 or rsa:RSal33209_0845

3. Phosphoglycolate Phosphatase, Glyoxysomal, EC 3.1.3.18
   2-Phosphoglycolate + H2O → Phosphate + Glycolate  (cytosol)
   Genes: slg:SLGD_02328 or osp:Odosp_3265

4. Glycolate dehydrogenase (NAD), EC 1.1.1.26, 1.1.1.29, 1.1.99.14
   Glycolate + NAD ⇌ NADH + Glyoxalate + H+  (cytosol)
   Genes: slg:SLGD_01943 or slg:SLGD_00724

5. 2-Keto-4-Hydroxyglutaric Aldolase, EC 4.1.3.16, 4.1.3.42
   4-Hydroxy-2-oxoglutarate ⇌ Pyruvate + Glyoxalate  (cytosol)
   Genes: slg:SLGD_00134

6. Nad+ Oxidoreductase, EC 1.17.1.9, 1.2.1.2
   NAD + Formate → NADH + CO2  (cytosol)
   Genes: slg:SLGD_02189 or slg:SLGD_00720

Subsystem: Glyoxylate and dicarboxylate metabolism